A KEGG organism pathway
Organism: Klebsiella ornithinolytica B6 (Prokaryotes > Bacteria > Enterobacteria > Klebsiella) (part 3 of 11)
The steps and any description are KEGG's general ones. This genome's genes are matched to them by orthology.

[Reaction sequence 16]
(1) Malonyl-[acyl-carrier protein] <=> Malonyl-[acp] methyl ester. S-Adenosyl-L-methionine + Malonyl-[acyl-carrier protein] <=> S-Adenosyl-L-homocysteine + Malonyl-[acp] methyl ester (R09543, EC 2.1.1.197). Catalysed by malonyl-CoA O-methyltransferase: RORB6_11190.
(2) Malonyl-[acp] methyl ester <=> 3-Ketoglutaryl-[acp] methyl ester. Malonyl-[acp] methyl ester + Malonyl-[acyl-carrier protein] <=> 3-Ketoglutaryl-[acp] methyl ester + CO2 + Acyl-carrier protein (R10115, EC 2.3.1.179, 2.3.1.41). Catalysed by 3-oxoacyl-[acyl-carrier-protein] synthase I: RORB6_00915, RORB6_20170; 3-oxoacyl-[acyl-carrier-protein] synthase II: RORB6_07760, RORB6_09195, RORB6_20155.
(3) 3-Ketoglutaryl-[acp] methyl ester <=> 3-Hydroxyglutaryl-[acp] methyl ester. 3-Ketoglutaryl-[acp] methyl ester + NADPH + H+ <=> 3-Hydroxyglutaryl-[acp] methyl ester + NADP+ (R10116, EC 1.1.1.100). Catalysed by 3-oxoacyl-[acyl-carrier protein] reductase: RORB6_06635, fabG, RORB6_13920, RORB6_23100.
(4) 3-Hydroxyglutaryl-[acp] methyl ester <=> Enoylglutaryl-[acp] methyl ester. 3-Hydroxyglutaryl-[acp] methyl ester <=> Enoylglutaryl-[acp] methyl ester + H2O (R10117, EC 4.2.1.59). Catalysed by 3-hydroxyacyl-[acyl-carrier-protein] dehydratase: fabZ.
(5) Enoylglutaryl-[acp] methyl ester <=> Glutaryl-[acp] methyl ester. Enoylglutaryl-[acp] methyl ester + NADPH + H+ <=> Glutaryl-[acp] methyl ester + NADP+ (R10118, EC 1.3.1.10). Catalysed by enoyl-[acyl-carrier protein] reductase I: RORB6_08220.
(6) Glutaryl-[acp] methyl ester <=> 3-Ketopimeloyl-[acp] methyl ester. Glutaryl-[acp] methyl ester + Malonyl-[acyl-carrier protein] <=> 3-Ketopimeloyl-[acp] methyl ester + CO2 + Acyl-carrier protein (R10119, EC 2.3.1.179, 2.3.1.41). Catalysed by 3-oxoacyl-[acyl-carrier-protein] synthase I: RORB6_00915, RORB6_20170; 3-oxoacyl-[acyl-carrier-protein] synthase II: RORB6_07760, RORB6_09195, RORB6_20155.
(7) 3-Ketopimeloyl-[acp] methyl ester <=> 3-Hydroxypimeloyl-[acp] methyl ester. 3-Ketopimeloyl-[acp] methyl ester + NADPH + H+ <=> 3-Hydroxypimeloyl-[acp] methyl ester + NADP+ (R10120, EC 1.1.1.100). Catalysed by 3-oxoacyl-[acyl-carrier protein] reductase: RORB6_06635, fabG, RORB6_13920, RORB6_23100.
(8) 3-Hydroxypimeloyl-[acp] methyl ester <=> Enoylpimeloyl-[acp] methyl ester. 3-Hydroxypimeloyl-[acp] methyl ester <=> Enoylpimeloyl-[acp] methyl ester + H2O (R10121, EC 4.2.1.59). Catalysed by 3-hydroxyacyl-[acyl-carrier-protein] dehydratase: fabZ.
(9) Enoylpimeloyl-[acp] methyl ester <=> Pimeloyl-[acyl-carrier protein] methyl ester. Enoylpimeloyl-[acp] methyl ester + NADPH + H+ <=> Pimeloyl-[acyl-carrier protein] methyl ester + NADP+ (R10122, EC 1.3.1.10). Catalysed by enoyl-[acyl-carrier protein] reductase I: RORB6_08220.
(10) Pimeloyl-[acyl-carrier protein] methyl ester <=> Pimeloyl-[acyl-carrier protein]. Pimeloyl-[acyl-carrier protein] methyl ester + H2O <=> Pimeloyl-[acyl-carrier protein] + Methanol (R09725, EC 3.1.1.85). Catalysed by pimeloyl-[acyl-carrier protein] methyl ester esterase: RORB6_20520.

[Reaction sequence 17]
(1) GTP <=> 2,5-Diamino-6-(5-phospho-D-ribosylamino)pyrimidin-4(3H)-one. GTP + 4 H2O <=> Formate + 2,5-Diamino-6-(5-phospho-D-ribosylamino)pyrimidin-4(3H)-one + 2 Orthophosphate (R00425, EC 3.5.4.25). Catalysed by GTP cyclohydrolase II: ribA (RORB6_08280).
(2) 2,5-Diamino-6-(5-phospho-D-ribosylamino)pyrimidin-4(3H)-one <=> 5-Amino-6-(5'-phosphoribosylamino)uracil. 2,5-Diamino-6-(5-phospho-D-ribosylamino)pyrimidin-4(3H)-one + H2O <=> 5-Amino-6-(5'-phosphoribosylamino)uracil + Ammonia (R03459, EC 3.5.4.26). Catalysed by diaminohydroxyphosphoribosylaminopyrimidine deaminase / 5-amino-6-(5-phosphoribosylamino)uracil reductase: ribD (RORB6_13390).
(3) 5-Amino-6-(5'-phosphoribosylamino)uracil <=> 5-Amino-6-(5'-phospho-D-ribitylamino)uracil. 5-Amino-6-(5'-phospho-D-ribitylamino)uracil + NADP+ <=> 5-Amino-6-(5'-phosphoribosylamino)uracil + NADPH + H+ (R03458, EC 1.1.1.193). Catalysed by diaminohydroxyphosphoribosylaminopyrimidine deaminase / 5-amino-6-(5-phosphoribosylamino)uracil reductase: ribD.
(4) 5-Amino-6-(5'-phospho-D-ribitylamino)uracil <=> 5-Amino-6-(1-D-ribitylamino)uracil. 5-Amino-6-(5'-phospho-D-ribitylamino)uracil + H2O <=> 5-Amino-6-(1-D-ribitylamino)uracil + Orthophosphate (R07280, EC 3.1.3.104). Catalysed by FMN hydrolase / 5-amino-6-(5-phospho-D-ribitylamino)uracil phosphatase: RORB6_10805; FMN hydrolase / 5-amino-6-(5-phospho-D-ribitylamino)uracil phosphatase: RORB6_17830.
(5) New starting compound: D-Ribulose 5-phosphate <=> L-3,4-Dihydroxybutan-2-one 4-phosphate. D-Ribulose 5-phosphate <=> L-3,4-Dihydroxybutan-2-one 4-phosphate + Formate (R07281, EC 4.1.99.12). Catalysed by 3,4-dihydroxy 2-butanone 4-phosphate synthase: ribB (RORB6_22045).
(6) 5-Amino-6-(1-D-ribitylamino)uracil + L-3,4-Dihydroxybutan-2-one 4-phosphate <=> 6,7-Dimethyl-8-(D-ribityl)lumazine. 5-Amino-6-(1-D-ribitylamino)uracil + L-3,4-Dihydroxybutan-2-one 4-phosphate <=> 6,7-Dimethyl-8-(D-ribityl)lumazine + 2 H2O + Orthophosphate (R04457, EC 2.5.1.78). Catalysed by 6,7-dimethyl-8-ribityllumazine synthase: RORB6_03420, RORB6_13385.
(7) 6,7-Dimethyl-8-(D-ribityl)lumazine <=> Riboflavin. 2 6,7-Dimethyl-8-(D-ribityl)lumazine <=> Riboflavin + 5-Amino-6-(1-D-ribitylamino)uracil (R00066, EC 2.5.1.9). Catalysed by riboflavin synthase: RORB6_04930.
(8) Riboflavin <=> FMN. ATP + Riboflavin <=> ADP + FMN (R00549, EC 2.7.1.26). Catalysed by riboflavin kinase / FMN adenylyltransferase: RORB6_15130.
(9) FMN <=> FAD. ATP + FMN <=> Diphosphate + FAD (R00161, EC 2.7.7.2). Catalysed by riboflavin kinase / FMN adenylyltransferase: RORB6_15130.

[Reaction sequence 18]
(1) Chorismate <=> Isochorismate (R01717, EC 5.4.4.2). Catalysed by isochorismate synthase: RORB6_12020; menaquinone-specific isochorismate synthase: RORB6_01200.
(2) Isochorismate <=> 2-Succinyl-5-enolpyruvyl-6-hydroxy-3-cyclohexene-1-carboxylate. Isochorismate + 2-Oxoglutarate <=> 2-Succinyl-5-enolpyruvyl-6-hydroxy-3-cyclohexene-1-carboxylate + CO2 (R08165, EC 2.2.1.9). Catalysed by 2-succinyl-5-enolpyruvyl-6-hydroxy-3-cyclohexene-1-carboxylate synthase: RORB6_01205.
(3) 2-Succinyl-5-enolpyruvyl-6-hydroxy-3-cyclohexene-1-carboxylate <=> (1R,6R)-6-Hydroxy-2-succinylcyclohexa-2,4-diene-1-carboxylate. 2-Succinyl-5-enolpyruvyl-6-hydroxy-3-cyclohexene-1-carboxylate <=> (1R,6R)-6-Hydroxy-2-succinylcyclohexa-2,4-diene-1-carboxylate + Pyruvate (R08166, EC 4.2.99.20). Catalysed by 2-succinyl-6-hydroxy-2,4-cyclohexadiene-1-carboxylate synthase: RORB6_01210.
(4) (1R,6R)-6-Hydroxy-2-succinylcyclohexa-2,4-diene-1-carboxylate <=> 2-Succinylbenzoate. 2-Succinylbenzoate + H2O <=> (1R,6R)-6-Hydroxy-2-succinylcyclohexa-2,4-diene-1-carboxylate (R04031, EC 4.2.1.113). Catalysed by o-succinylbenzoate synthase: RORB6_01220.
(5) 2-Succinylbenzoate <=> 2-Succinylbenzoyl-CoA. ATP + 2-Succinylbenzoate + CoA <=> AMP + Diphosphate + 2-Succinylbenzoyl-CoA (R04030, EC 6.2.1.26). Catalysed by o-succinylbenzoate---CoA ligase: RORB6_01225.
(6) 2-Succinylbenzoyl-CoA <=> 1,4-Dihydroxy-2-naphthoyl-CoA. 2-Succinylbenzoyl-CoA <=> 1,4-Dihydroxy-2-naphthoyl-CoA + H2O (R07263, EC 4.1.3.36). Catalysed by naphthoate synthase: RORB6_01215.
(7) 1,4-Dihydroxy-2-naphthoyl-CoA <=> 1,4-Dihydroxy-2-naphthoate. 1,4-Dihydroxy-2-naphthoyl-CoA + H2O <=> 1,4-Dihydroxy-2-naphthoate + CoA (R07262, EC 3.1.2.28). Catalysed by 1,4-dihydroxy-2-naphthoyl-CoA hydrolase: RORB6_04160.
(8) 1,4-Dihydroxy-2-naphthoate + all-trans-Polyprenyl diphosphate <=> Demethylmenaquinol. all-trans-Polyprenyl diphosphate + 1,4-Dihydroxy-2-naphthoate <=> Demethylmenaquinol + Diphosphate + CO2 (R10757, EC 2.5.1.74). Catalysed by 1,4-dihydroxy-2-naphthoate polyprenyltransferase: RORB6_18180.
(9) Demethylmenaquinol <=> Menaquinol. Demethylmenaquinol + S-Adenosyl-L-methionine <=> Menaquinol + S-Adenosyl-L-homocysteine (R09736, EC 2.1.1.163). Catalysed by demethylmenaquinone methyltransferase / 2-methoxy-6-polyprenyl-1,4-benzoquinol methylase: ubiE (RORB6_17735).

[Reaction sequence 19]
(1) Chorismate <=> 4-Hydroxybenzoate. 4-Hydroxybenzoate + Pyruvate <=> Chorismate (R01302, EC 4.1.3.40). Catalysed by chorismate lyase: RORB6_17330.
(2) 4-Hydroxybenzoate + all-trans-Polyprenyl diphosphate <=> 4-Hydroxy-3-polyprenylbenzoate. all-trans-Polyprenyl diphosphate + 4-Hydroxybenzoate <=> 4-Hydroxy-3-polyprenylbenzoate + Diphosphate (R05000, EC 2.5.1.39). Catalysed by 4-hydroxybenzoate polyprenyltransferase: ubiA (RORB6_17325).
(3) 4-Hydroxy-3-polyprenylbenzoate <=> 2-Polyprenylphenol. 2-Polyprenylphenol + CO2 <=> 4-Hydroxy-3-polyprenylbenzoate (R04985, EC 4.1.1.98). Catalysed by 4-hydroxy-3-polyprenylbenzoate decarboxylase: RORB6_17695; flavin prenyltransferase: RORB6_01000.
(4) 2-Polyprenylphenol <=> 2-Polyprenyl-6-hydroxyphenol. 2-Polyprenylphenol + NADPH + H+ + Oxygen <=> 2-Polyprenyl-6-hydroxyphenol + NADP+ + H2O (R08768, EC 1.14.13.240). Catalysed by 2-polyprenylphenol 6-hydroxylase: RORB6_22805.
(5) 2-Polyprenyl-6-hydroxyphenol <=> 2-Polyprenyl-6-methoxyphenol. 2-Polyprenyl-6-hydroxyphenol + S-Adenosyl-L-methionine <=> 2-Polyprenyl-6-methoxyphenol + S-Adenosyl-L-homocysteine (R08769, EC 2.1.1.222). Catalysed by 2-polyprenyl-6-hydroxyphenyl methylase / 3-demethylubiquinone-9 3-methyltransferase: RORB6_01305.
(6) 2-Polyprenyl-6-methoxyphenol <=> 2-Methoxy-6-all-trans-polyprenyl-1,4-benzoquinol. 2-Polyprenyl-6-methoxyphenol + Oxygen <=> 2-Methoxy-6-all-trans-polyprenyl-1,4-benzoquinol + H2O (R12658, EC 1.14.13.-). Catalysed by 2-octaprenyl-6-methoxyphenol hydroxylase: RORB6_22800.
(7) 2-Methoxy-6-all-trans-polyprenyl-1,4-benzoquinol <=> 5-Methoxy-2-methyl-3-(all-trans-polyprenyl)benzene-1,4-diol. S-Adenosyl-L-methionine + 2-Methoxy-6-all-trans-polyprenyl-1,4-benzoquinol <=> S-Adenosyl-L-homocysteine + 5-Methoxy-2-methyl-3-(all-trans-polyprenyl)benzene-1,4-diol (R09737, EC 2.1.1.201). Catalysed by demethylmenaquinone methyltransferase / 2-methoxy-6-polyprenyl-1,4-benzoquinol methylase: ubiE.
(8) 5-Methoxy-2-methyl-3-(all-trans-polyprenyl)benzene-1,4-diol <=> 3-Demethylubiquinol. 5-Methoxy-2-methyl-3-(all-trans-polyprenyl)benzene-1,4-diol + Reduced acceptor + Oxygen <=> 3-Demethylubiquinol + Acceptor + H2O (R12067, EC 1.14.99.60). Catalysed by 3-demethoxyubiquinol 3-hydroxylase: ubiF (RORB6_11640).
(9) 3-Demethylubiquinol <=> Ubiquinol. S-Adenosyl-L-methionine + 3-Demethylubiquinol <=> S-Adenosyl-L-homocysteine + Ubiquinol (R12657, EC 2.1.1.64). Catalysed by 2-polyprenyl-6-hydroxyphenyl methylase / 3-demethylubiquinone-9 3-methyltransferase: RORB6_01305.

[Reaction sequence 20]
(1) D-Glyceraldehyde 3-phosphate + Pyruvate <=> 1-Deoxy-D-xylulose 5-phosphate. Pyruvate + D-Glyceraldehyde 3-phosphate <=> 1-Deoxy-D-xylulose 5-phosphate + CO2 (R05636, EC 2.2.1.7). Catalysed by 1-deoxy-D-xylulose-5-phosphate synthase: RORB6_13360.
(2) 1-Deoxy-D-xylulose 5-phosphate <=> 2-C-Methyl-D-erythritol 4-phosphate. 2-C-Methyl-D-erythritol 4-phosphate + NADP+ <=> 1-Deoxy-D-xylulose 5-phosphate + NADPH + H+ (R05688, EC 1.1.1.267). Catalysed by 1-deoxy-D-xylulose-5-phosphate reductoisomerase: RORB6_14245.
(3) 2-C-Methyl-D-erythritol 4-phosphate <=> 4-(Cytidine 5'-diphospho)-2-C-methyl-D-erythritol. 2-C-Methyl-D-erythritol 4-phosphate + CTP <=> 4-(Cytidine 5'-diphospho)-2-C-methyl-D-erythritol + Diphosphate (R05633, EC 2.7.7.60). Catalysed by 2-C-methyl-D-erythritol 4-phosphate cytidylyltransferase: ispD (RORB6_23760).
(4) 4-(Cytidine 5'-diphospho)-2-C-methyl-D-erythritol <=> 2-Phospho-4-(cytidine 5'-diphospho)-2-C-methyl-D-erythritol. 4-(Cytidine 5'-diphospho)-2-C-methyl-D-erythritol + ATP <=> 2-Phospho-4-(cytidine 5'-diphospho)-2-C-methyl-D-erythritol + ADP (R05634, EC 2.7.1.148). Catalysed by 4-diphosphocytidyl-2-C-methyl-D-erythritol kinase: ipk (RORB6_03770).
(5) 2-Phospho-4-(cytidine 5'-diphospho)-2-C-methyl-D-erythritol <=> 2-C-Methyl-D-erythritol 2,4-cyclodiphosphate. 2-Phospho-4-(cytidine 5'-diphospho)-2-C-methyl-D-erythritol <=> 2-C-Methyl-D-erythritol 2,4-cyclodiphosphate + CMP (R05637, EC 4.6.1.12). Catalysed by 2-C-methyl-D-erythritol 2,4-cyclodiphosphate synthase: ispF (RORB6_23765).
(6) 2-C-Methyl-D-erythritol 2,4-cyclodiphosphate <=> 1-Hydroxy-2-methyl-2-butenyl 4-diphosphate. 2-C-Methyl-D-erythritol 2,4-cyclodiphosphate + 2 Reduced ferredoxin <=> 1-Hydroxy-2-methyl-2-butenyl 4-diphosphate + H2O + 2 Oxidized ferredoxin (R08689, EC 1.17.7.1). Catalysed by (E)-4-hydroxy-3-methylbut-2-enyl-diphosphate synthase: ispG (RORB6_00345). Alternatively: 1-Hydroxy-2-methyl-2-butenyl 4-diphosphate + H2O + Oxidized flavodoxin <=> 2-C-Methyl-D-erythritol 2,4-cyclodiphosphate + Reduced flavodoxin (R10859, EC 1.17.7.3). Catalysed by (E)-4-hydroxy-3-methylbut-2-enyl-diphosphate synthase: ispG.
(7) 1-Hydroxy-2-methyl-2-butenyl 4-diphosphate <=> Isopentenyl diphosphate. 1-Hydroxy-2-methyl-2-butenyl 4-diphosphate + 2 Reduced ferredoxin + 2 H+ <=> Isopentenyl diphosphate + 2 Oxidized ferredoxin + H2O (R05884, EC 1.17.7.4). Catalysed by 4-hydroxy-3-methylbut-2-en-1-yl diphosphate reductase: ispH (RORB6_15110).
(8) Isopentenyl diphosphate <=> Dimethylallyl diphosphate (R01123, EC 5.3.3.2). Catalysed by isopentenyl-diphosphate Delta-isomerase: RORB6_22915.

[Reaction sequence 21]
(1) Phenylacetic acid <=> Phenylacetyl-CoA. ATP + Phenylacetic acid + CoA <=> AMP + Diphosphate + Phenylacetyl-CoA (R02539, EC 6.2.1.30). Catalysed by phenylacetate-CoA ligase: RORB6_07495.
(2) Phenylacetyl-CoA <=> 2-(1,2-Epoxy-1,2-dihydrophenyl)acetyl-CoA. Phenylacetyl-CoA + Oxygen + NADPH + H+ <=> 2-(1,2-Epoxy-1,2-dihydrophenyl)acetyl-CoA + H2O + NADP+ (R09838, EC 1.14.13.149). Catalysed by ring-1,2-phenylacetyl-CoA epoxidase subunit PaaA: paaA (RORB6_07550); ring-1,2-phenylacetyl-CoA epoxidase subunit PaaB: paaB (RORB6_07545); ring-1,2-phenylacetyl-CoA epoxidase subunit PaaC: RORB6_07540; ring-1,2-phenylacetyl-CoA epoxidase subunit PaaD: RORB6_07535; ring-1,2-phenylacetyl-CoA epoxidase subunit PaaE: RORB6_07530.
(3) 2-(1,2-Epoxy-1,2-dihydrophenyl)acetyl-CoA <=> 2-Oxepin-2(3H)-ylideneacetyl-CoA (R09837, EC 5.3.3.18). Catalysed by 2-(1,2-epoxy-1,2-dihydrophenyl)acetyl-CoA isomerase: RORB6_07515.
(4) 2-Oxepin-2(3H)-ylideneacetyl-CoA <=> 3-Oxo-5,6-dehydrosuberyl-CoA semialdehyde. 2-Oxepin-2(3H)-ylideneacetyl-CoA + H2O <=> 3-Oxo-5,6-dehydrosuberyl-CoA semialdehyde (R09836, EC 3.3.2.12). Catalysed by oxepin-CoA hydrolase / 3-oxo-5,6-dehydrosuberyl-CoA semialdehyde dehydrogenase: RORB6_07555.
(5) 3-Oxo-5,6-dehydrosuberyl-CoA semialdehyde <=> 3-Oxo-5,6-dehydrosuberyl-CoA. 3-Oxo-5,6-dehydrosuberyl-CoA semialdehyde + NADP+ + H2O <=> 3-Oxo-5,6-dehydrosuberyl-CoA + NADPH + H+ (R09820, EC 1.2.1.91). Catalysed by oxepin-CoA hydrolase / 3-oxo-5,6-dehydrosuberyl-CoA semialdehyde dehydrogenase: RORB6_07555.
(6) 3-Oxo-5,6-dehydrosuberyl-CoA <=> 5-Carboxy-2-pentenoyl-CoA. 3-Oxo-5,6-dehydrosuberyl-CoA + CoA <=> 5-Carboxy-2-pentenoyl-CoA + Acetyl-CoA (R09839, EC 2.3.1.223). Catalysed by 3-oxo-5,6-didehydrosuberyl-CoA/3-oxoadipyl-CoA thiolase: RORB6_07500; 2-(1,2-epoxy-1,2-dihydrophenyl)acetyl-CoA isomerase: RORB6_07515.
(7) 5-Carboxy-2-pentenoyl-CoA <=> (3S)-3-Hydroxyadipyl-CoA. 5-Carboxy-2-pentenoyl-CoA + H2O <=> (3S)-3-Hydroxyadipyl-CoA (R06942, EC 4.2.1.17). Catalysed by enoyl-CoA hydratase: RORB6_07520; 3-hydroxyacyl-CoA dehydrogenase / enoyl-CoA hydratase / 3-hydroxybutyryl-CoA epimerase: fadJ; 3-hydroxyacyl-CoA dehydrogenase / enoyl-CoA hydratase / 3-hydroxybutyryl-CoA epimerase / enoyl-CoA isomerase: fadB.
(8) (3S)-3-Hydroxyadipyl-CoA <=> 3-Oxoadipyl-CoA. (3S)-3-Hydroxyadipyl-CoA + NAD+ <=> 3-Oxoadipyl-CoA + NADH + H+ (R06941, EC 1.1.1.157, 1.1.1.35). Catalysed by 3-hydroxybutyryl-CoA dehydrogenase: RORB6_04620, RORB6_07510; 3-hydroxyacyl-CoA dehydrogenase / enoyl-CoA hydratase / 3-hydroxybutyryl-CoA epimerase: fadJ; 3-hydroxyacyl-CoA dehydrogenase / enoyl-CoA hydratase / 3-hydroxybutyryl-CoA epimerase / enoyl-CoA isomerase: fadB.
(9) 3-Oxoadipyl-CoA <=> Succinyl-CoA. Succinyl-CoA + Acetyl-CoA <=> CoA + 3-Oxoadipyl-CoA (R00829, EC 2.3.1.16, 2.3.1.174). Catalysed by acetyl-CoA acyltransferase: fadI, fadA; 3-oxo-5,6-didehydrosuberyl-CoA/3-oxoadipyl-CoA thiolase: RORB6_07500.

[Reaction sequence 22 (genes listed for only part of it)]
(1) Sulfur-carrier protein <=> Adenylyl-[sulfur-carrier protein]. Sulfur-carrier protein + ATP <=> Adenylyl-[sulfur-carrier protein] + Diphosphate (R07459, EC 2.7.7.73). Catalysed by sulfur carrier protein ThiS adenylyltransferase: RORB6_17555.
(2) Adenylyl-[sulfur-carrier protein] <=> Thiocarboxy-[sulfur-carrier protein]. [Enzyme]-S-sulfanylcysteine + Adenylyl-[sulfur-carrier protein] + Reduced acceptor <=> AMP + Thiocarboxy-[sulfur-carrier protein] + [Enzyme]-cysteine + Acceptor (R07461, EC 2.8.1.4). Catalysed by tRNA uracil 4-sulfurtransferase: RORB6_13345.
(3) New starting compound: L-Tyrosine <=> Iminoglycine. L-Tyrosine + S-Adenosyl-L-methionine + Reduced acceptor <=> Iminoglycine + 4-Cresol + 5'-Deoxyadenosine + L-Methionine + Acceptor (R10246, EC 4.1.99.19). Catalysed by 2-iminoacetate synthase: thiH (RORB6_17570).
(4) 1-Deoxy-D-xylulose 5-phosphate + Iminoglycine + Thiocarboxy-[sulfur-carrier protein] <=> 2-[(2R,5Z)-2-Carboxy-4-methylthiazol-5(2H)-ylidene]ethyl phosphate. 1-Deoxy-D-xylulose 5-phosphate + Iminoglycine + Thiocarboxy-[sulfur-carrier protein] <=> 2-[(2R,5Z)-2-Carboxy-4-methylthiazol-5(2H)-ylidene]ethyl phosphate + Sulfur-carrier protein + 2 H2O (R10247, EC 2.8.1.10). Catalysed by thiazole synthase: thiG (RORB6_17565).
(5) 2-[(2R,5Z)-2-Carboxy-4-methylthiazol-5(2H)-ylidene]ethyl phosphate <=> 2-(2-Carboxy-4-methylthiazol-5-yl)ethyl phosphate. Reaction R09977. No gene is listed for this step.
(6) New starting compound: Aminoimidazole ribotide <=> 4-Amino-2-methyl-5-(phosphooxymethyl)pyrimidine. Aminoimidazole ribotide + S-Adenosyl-L-methionine <=> 4-Amino-2-methyl-5-(phosphooxymethyl)pyrimidine + 5'-Deoxyadenosine + L-Methionine + Formate + CO (R03472, EC 4.1.99.17). Catalysed by phosphomethylpyrimidine synthase: RORB6_17545.
(7) 4-Amino-2-methyl-5-(phosphooxymethyl)pyrimidine <=> 4-Amino-5-hydroxymethyl-2-methylpyrimidine diphosphate. ATP + 4-Amino-2-methyl-5-(phosphooxymethyl)pyrimidine <=> ADP + 4-Amino-5-hydroxymethyl-2-methylpyrimidine diphosphate (R04509, EC 2.7.4.7). Catalysed by hydroxymethylpyrimidine/phosphomethylpyrimidine kinase: RORB6_01790.
(8) 4-Amino-5-hydroxymethyl-2-methylpyrimidine diphosphate + 2-(2-Carboxy-4-methylthiazol-5-yl)ethyl phosphate <=> Thiamin monophosphate. 4-Amino-5-hydroxymethyl-2-methylpyrimidine diphosphate + 2-(2-Carboxy-4-methylthiazol-5-yl)ethyl phosphate <=> Thiamin monophosphate + Diphosphate + CO2 (R10712, EC 2.5.1.3). Catalysed by thiamine-phosphate pyrophosphorylase: RORB6_17550.
(9) Thiamin monophosphate <=> Thiamin diphosphate. ATP + Thiamin monophosphate <=> ADP + Thiamin diphosphate (R00617, EC 2.7.4.16). Catalysed by thiamine-monophosphate kinase: RORB6_13375.

[Reaction sequence 23]
(1) ADP <=> dADP. dADP + Thioredoxin disulfide + H2O <=> Thioredoxin + ADP (R02017, EC 1.17.4.1). Catalysed by ribonucleoside-diphosphate reductase alpha chain: RORB6_01300, RORB6_24180; ribonucleoside-diphosphate reductase beta chain: nrdB (RORB6_01295), nrdF (RORB6_24175).
(2) dADP <=> dATP. ATP + dADP <=> ADP + dATP (R01137, EC 2.7.4.6). Catalysed by nucleoside-diphosphate kinase: ndk (RORB6_00330).
(3) New starting compound: GDP <=> dGDP. dGDP + Thioredoxin disulfide + H2O <=> GDP + Thioredoxin (R02019, EC 1.17.4.1). Catalysed by ribonucleoside-diphosphate reductase alpha chain: RORB6_01300, RORB6_24180; ribonucleoside-diphosphate reductase beta chain: nrdB, nrdF.
(4) dGDP <=> dGTP. ATP + dGDP <=> ADP + dGTP (R01857, EC 2.7.4.6). Catalysed by nucleoside-diphosphate kinase: ndk.
(5) New starting compound: CDP <=> dCDP. dCDP + Thioredoxin disulfide + H2O <=> Thioredoxin + CDP (R02024, EC 1.17.4.1). Catalysed by ribonucleoside-diphosphate reductase alpha chain: RORB6_01300, RORB6_24180; ribonucleoside-diphosphate reductase beta chain: nrdB, nrdF.
(6) dCDP <=> dCTP. ATP + dCDP <=> ADP + dCTP (R02326, EC 2.7.4.6). Catalysed by nucleoside-diphosphate kinase: ndk.
(7) New starting compound: UDP <=> dUDP. dUDP + Thioredoxin disulfide + H2O <=> Thioredoxin + UDP (R02018, EC 1.17.4.1). Catalysed by ribonucleoside-diphosphate reductase alpha chain: RORB6_01300, RORB6_24180; ribonucleoside-diphosphate reductase beta chain: nrdB, nrdF.
(8) dUDP <=> dUTP. ATP + dUDP <=> ADP + dUTP (R02331, EC 2.7.4.6). Catalysed by nucleoside-diphosphate kinase: ndk.

[Reaction sequence 24]
(1) Oxaloacetate <=> Phosphoenolpyruvate. ATP + Oxaloacetate <=> ADP + Phosphoenolpyruvate + CO2 (R00341, EC 4.1.1.49). Catalysed by phosphoenolpyruvate carboxykinase (ATP): RORB6_20565.
(2) Phosphoenolpyruvate <=> 2-Phospho-D-glycerate. Reaction R00658 (eno), as in step 9 of reaction sequence 12.
(3) 2-Phospho-D-glycerate <=> 3-Phospho-D-glycerate. Reaction R01518 (gpmA, RORB6_19470, RORB6_15230), as in step 8 of reaction sequence 12.
(4) 3-Phospho-D-glycerate <=> 3-Phospho-D-glyceroyl phosphate. Reaction R01512 (pgk), as in step 7 of reaction sequence 12.
(5) 3-Phospho-D-glyceroyl phosphate <=> D-Glyceraldehyde 3-phosphate. Reaction R01061 (RORB6_03505, RORB6_07390, gapA), as in step 6 of reaction sequence 12.
(6) D-Glyceraldehyde 3-phosphate <=> Glycerone phosphate. Reaction R01015 (tpiA), as in step 5 of reaction sequence 12.
(7) Glycerone phosphate + D-Glyceraldehyde 3-phosphate <=> D-Fructose 1,6-bisphosphate. Reaction R01068 (RORB6_18345, RORB6_22740, RORB6_01815, RORB6_06445), as in step 4 of reaction sequence 12.
(8) D-Fructose 1,6-bisphosphate <=> D-Fructose 6-phosphate. D-Fructose 1,6-bisphosphate + H2O <=> D-Fructose 6-phosphate + Orthophosphate (R00762, EC 3.1.3.11). Catalysed by fructose-1,6-bisphosphatase II: glpX (RORB6_19285); fructose-1,6-bisphosphatase I: RORB6_16435.

[Reaction sequence 25]
(1) Benzoate <=> (1R,6S)-1,6-Dihydroxycyclohexa-2,4-diene-1-carboxylate. Benzoate + NADH + H+ + Oxygen <=> (1R,6S)-1,6-Dihydroxycyclohexa-2,4-diene-1-carboxylate + NAD+ (R05621, EC 1.14.12.10). Catalysed by benzoate/toluate 1,2-dioxygenase subunit alpha: RORB6_06770; benzoate/toluate 1,2-dioxygenase subunit beta: RORB6_06765; benzoate/toluate 1,2-dioxygenase reductase component: RORB6_06760.
(2) (1R,6S)-1,6-Dihydroxycyclohexa-2,4-diene-1-carboxylate <=> Catechol. (1R,6S)-1,6-Dihydroxycyclohexa-2,4-diene-1-carboxylate + NAD+ <=> Catechol + NADH + CO2 + H+ (R00813, EC 1.3.1.25). Catalysed by dihydroxycyclohexadiene carboxylate dehydrogenase: benD (RORB6_06755).
(3) New starting compound: Toluate <=> cis-1,2-Dihydroxy-4-methylcyclohexa-3,5-diene-1-carboxylate. Toluate + Oxygen + NADH + H+ <=> cis-1,2-Dihydroxy-4-methylcyclohexa-3,5-diene-1-carboxylate + NAD+ (R05290, EC 1.14.12.-). Catalysed by benzoate/toluate 1,2-dioxygenase subunit alpha: RORB6_06770; benzoate/toluate 1,2-dioxygenase subunit beta: RORB6_06765; benzoate/toluate 1,2-dioxygenase reductase component: RORB6_06760.
(4) cis-1,2-Dihydroxy-4-methylcyclohexa-3,5-diene-1-carboxylate <=> 4-Methylcatechol. cis-1,2-Dihydroxy-4-methylcyclohexa-3,5-diene-1-carboxylate + NAD+ <=> 4-Methylcatechol + CO2 + NADH + H+ (R05292, EC 1.3.1.67). Catalysed by dihydroxycyclohexadiene carboxylate dehydrogenase: benD.
(5) New starting compound: o-Toluate <=> 1,2-Dihydroxy-6-methylcyclohexa-3,5-dienecarboxylate. o-Toluate + Oxygen + NADH + H+ <=> 1,2-Dihydroxy-6-methylcyclohexa-3,5-dienecarboxylate + NAD+ (R05428, EC 1.14.12.-). Catalysed by benzoate/toluate 1,2-dioxygenase subunit alpha: RORB6_06770; benzoate/toluate 1,2-dioxygenase subunit beta: RORB6_06765; benzoate/toluate 1,2-dioxygenase reductase component: RORB6_06760.
(6) 1,2-Dihydroxy-6-methylcyclohexa-3,5-dienecarboxylate <=> 2,3-Dihydroxytoluene. 1,2-Dihydroxy-6-methylcyclohexa-3,5-dienecarboxylate + NAD+ <=> 2,3-Dihydroxytoluene + NADH + CO2 + H+ (R05314, EC 1.3.1.68). Catalysed by dihydroxycyclohexadiene carboxylate dehydrogenase: benD.
(7) New starting compound: m-Methylbenzoate <=> 1,6-Dihydroxy-5-methylcyclohexa-2,4-dienecarboxylate. m-Methylbenzoate + NADH + Oxygen + H+ <=> 1,6-Dihydroxy-5-methylcyclohexa-2,4-dienecarboxylate + NAD+ (R05665, EC 1.14.12.-). Catalysed by benzoate/toluate 1,2-dioxygenase subunit alpha: RORB6_06770; benzoate/toluate 1,2-dioxygenase subunit beta: RORB6_06765; benzoate/toluate 1,2-dioxygenase reductase component: RORB6_06760.
(8) 1,6-Dihydroxy-5-methylcyclohexa-2,4-dienecarboxylate <=> 2,3-Dihydroxytoluene. 1,6-Dihydroxy-5-methylcyclohexa-2,4-dienecarboxylate + NAD+ <=> 2,3-Dihydroxytoluene + CO2 + NADH + H+ (R05309, EC 1.3.1.-). Catalysed by dihydroxycyclohexadiene carboxylate dehydrogenase: benD.

[Reaction sequence 26]
(1) L-Glutamyl-tRNA(Glu) <=> (S)-4-Amino-5-oxopentanoate. Reaction R04109 (hemA), as in step 2 of reaction sequence 9.
(2) (S)-4-Amino-5-oxopentanoate <=> 5-Aminolevulinate. Reaction R02272 (RORB6_14330), as in step 3 of reaction sequence 9.
(3) 5-Aminolevulinate <=> Porphobilinogen. Reaction R00036 (RORB6_13670), as in step 4 of reaction sequence 9.
(4) Porphobilinogen <=> Hydroxymethylbilane. Reaction R00084 (hemC), as in step 5 of reaction sequence 9.
(5) Hydroxymethylbilane <=> Uroporphyrinogen III. Reaction R03165 (hemD), as in step 6 of reaction sequence 9.
(6) Uroporphyrinogen III <=> Precorrin 2. 2 S-Adenosyl-L-methionine + Uroporphyrinogen III <=> 2 S-Adenosyl-L-homocysteine + Precorrin 2 (R03194, EC 2.1.1.107). Catalysed by uroporphyrin-III C-methyltransferase / precorrin-2 dehydrogenase / sirohydrochlorin ferrochelatase: cysG (RORB6_20660), RORB6_23730; uroporphyrin-III C-methyltransferase: RORB6_17880.
(7) Precorrin 2 <=> Sirohydrochlorin. Precorrin 2 + NAD+ <=> Sirohydrochlorin + NADH + H+ (R03947, EC 1.3.1.76). Catalysed by uroporphyrin-III C-methyltransferase / precorrin-2 dehydrogenase / sirohydrochlorin ferrochelatase: cysG, RORB6_23730.
(8) Sirohydrochlorin <=> Siroheme. Siroheme + 2 H+ <=> Fe2+ + Sirohydrochlorin (R02864, EC 4.99.1.4). Catalysed by uroporphyrin-III C-methyltransferase / precorrin-2 dehydrogenase / sirohydrochlorin ferrochelatase: cysG, RORB6_23730.

[Reaction sequence 27]
(1) Chorismate <=> 4-Hydroxybenzoate. Reaction R01302 (RORB6_17330), as in step 1 of reaction sequence 19.
(2) 4-Hydroxybenzoate + all-trans-Polyprenyl diphosphate <=> 4-Hydroxy-3-polyprenylbenzoate. Reaction R05000 (ubiA), as in step 2 of reaction sequence 19.
(3) 4-Hydroxy-3-polyprenylbenzoate <=> 2-Polyprenylphenol. Reaction R04985 (RORB6_17695, RORB6_01000), as in step 3 of reaction sequence 19.
(4) 2-Polyprenylphenol <=> 2-Polyprenyl-6-hydroxyphenol. 2-Polyprenylphenol + Prephenate + Acceptor <=> 2-Polyprenyl-6-hydroxyphenol + Phenylpyruvate + CO2 + Reduced acceptor (R13439, EC 1.97.1.15). Catalysed by 2-(all-trans-polyprenyl)phenol 6-hydroxylase (prephenate) UbiU: RORB6_21570; 2-(all-trans-polyprenyl)phenol 6-hydroxylase (prephenate) UbiV: RORB6_21565.
(5) 2-Polyprenyl-6-hydroxyphenol <=> 2-Polyprenyl-6-methoxyphenol. Reaction R08769 (RORB6_01305), as in step 5 of reaction sequence 19.
(6) 2-Polyprenyl-6-methoxyphenol <=> 2-Methoxy-6-all-trans-polyprenyl-1,4-benzoquinol. 2-Polyprenyl-6-methoxyphenol + Prephenate + Acceptor <=> 2-Methoxy-6-all-trans-polyprenyl-1,4-benzoquinol + Phenylpyruvate + CO2 + Reduced acceptor (R13440, EC 1.97.1.15). Catalysed by 2-(all-trans-polyprenyl)phenol 6-hydroxylase (prephenate) UbiU: RORB6_21570; 2-(all-trans-polyprenyl)phenol 6-hydroxylase (prephenate) UbiV: RORB6_21565.
(7) 2-Methoxy-6-all-trans-polyprenyl-1,4-benzoquinol <=> 5-Methoxy-2-methyl-3-(all-trans-polyprenyl)benzene-1,4-diol. Reaction R09737 (ubiE), as in step 7 of reaction sequence 19.
(8) 5-Methoxy-2-methyl-3-(all-trans-polyprenyl)benzene-1,4-diol <=> 3-Demethylubiquinol. 5-Methoxy-2-methyl-3-(all-trans-polyprenyl)benzene-1,4-diol + Prephenate + Acceptor <=> 3-Demethylubiquinol + Phenylpyruvate + CO2 + Reduced acceptor (R13441, EC 1.97.1.15). Catalysed by 2-(all-trans-polyprenyl)phenol 6-hydroxylase (prephenate) UbiU: RORB6_21570; 2-(all-trans-polyprenyl)phenol 6-hydroxylase (prephenate) UbiV: RORB6_21565.
(9) 3-Demethylubiquinol <=> Ubiquinol. Reaction R12657 (RORB6_01305), as in step 9 of reaction sequence 19.

[Reaction sequence 28]
(1) GTP <=> Formamidopyrimidine nucleoside triphosphate. Reaction R00428 (folE), as in step 1 of reaction sequence 3.
(2) Formamidopyrimidine nucleoside triphosphate <=> 2,5-Diaminopyrimidine nucleoside triphosphate. Reaction R05046 (folE), as in step 2 of reaction sequence 3.

The pathway described above: Metabolic pathways - Klebsiella ornithinolytica B6
KEGG pathway ror01100
